One subsystem of AGORA 1.03 Bifidobacterium longum longum JDM301, a genome-scale metabolic model of Bifidobacterium longum longum JDM301: 4 reactions and 3 genes.

- D-Glyceraldehyde + H2O + NAD+ ⇌ D-glycerate + 2 H+ + NADH in the cytosol. D-Glyceraldehyde:NAD+ Oxidoreductase Ec:1.2.1.3, encoded by 759350.9.peg.588.
- ATP + D-glycerate → 3-Phospho-D-glycerate + ADP + H+ in the cytosol. ATP:(R)-Glycerate 3-Phosphotransferase Ec:2.7.1.31, encoded by 759350.9.peg.932.
- Isocitrate + NADP+ ⇌ oxalatosuccinate(3-) + H+ + NADPH in the cytosol. Isocitrate:NADP+ Oxidoreductase (Decarboxylating) Ec:1.1.1.42, encoded by 759350.9.peg.1138.
- oxalatosuccinate(3-) + H+ → 2-Oxoglutarate + CO2 in the cytosol. Oxalosuccinate:NADP+ Oxidoreductase (Decarboxylating) Ec:1.1.1.42, encoded by 759350.9.peg.1138.

Genes: 759350.9.peg.1138, 759350.9.peg.932, 759350.9.peg.588

Subsystem: Unassigned